Cardiolipin Biosynthesis CL(12:0/i-14:0/a-25:0/a-25:0) (SMP0268120)

Organism: Mus musculus
Category: Metabolite Pathway / Metabolic

Description
Cardiolipin (CL) is an important component of the inner mitochondrial membrane where it constitutes about 20% of the total lipid composition. It is essential for the optimal function of numerous enzymes that are involved in mitochondrial energy metabolism (Wikipedia). Cardiolipin biosynthesis occurs mainly in the mitochondria, but there also exists an alternative synthesis route for CDP-diacylglycerol that takes place in the endoplasmic reticulum. This second route may supplement this pathway. All membrane-localized enzymes are coloured dark green in the image. First, dihydroxyacetone phosphate (or glycerone phosphate) from glycolysis is used by the cytosolic enzyme glycerol-3-phosphate dehydrogenase [NAD(+)] to synthesize sn-glycerol 3-phosphate. Second, the mitochondrial outer membrane enzyme glycerol-3-phosphate acyltransferase esterifies an acyl-group to the sn-1 position of sn-glycerol 3-phosphate to form 1-acyl-sn-glycerol 3-phosphate (lysophosphatidic acid or LPA). Third, the enzyme 1-acyl-sn-glycerol-3-phosphate acyltransferase converts LPA into phosphatidic acid (PA or 1,2-diacyl-sn-glycerol 3-phosphate) by esterifying an acyl-group to the sn-2 position of the glycerol backbone. PA is then transferred to the inner mitochondrial membrane to continue cardiolipin synthesis. Fourth, magnesium-dependent phosphatidate cytidylyltransferase catalyzes the conversion of PA into CDP-diacylglycerol. Fifth, CDP-diacylglycerol--glycerol-3-phosphate 3-phosphatidyltransferase synthesizes phosphatidylglycerophosphate (PGP). Sixth, phosphatidylglycerophosphatase and protein-tyrosine phosphatase dephosphorylates PGP to form phosphatidylglycerol (PG). Last, cardiolipin synthase catalyzes the synthesis of cardiolipin by transferring a phosphatidyl group from a second CDP-diacylglycerol to PG. It requires a divalent metal cation cofactor.

Reactions among these elements
1. Dihydroxyacetone phosphate + NADH => Glycerol 3-phosphate + NAD; enzyme: Glycerol-3-phosphate dehydrogenase [NAD(+)], cytoplasmic (Gpd1)
2. Lauroyl-CoA + Glycerol 3-phosphate => Coenzyme A + LysoPA(12:0/0:0); enzyme: Glycerol-3-phosphate acyltransferase (Gpam), glycerol-3-phosphate acyltransferase

Proteins
Glycerol-3-phosphate dehydrogenase [NAD(+)], cytoplasmic (Gpd1, P13707); Glycerol-3-phosphate dehydrogenase [NAD(+)], cytoplasmic (Gpd1, Q5DTS5); 1-Acyl-sn-glycerol-3-phosphate acyltransferase epsilon (Agpat5, Q9D1E8); 1-acyl-sn-glycerol-3-phosphate acyltransferase epsilon (Agpat5, Q8CGN6); Phosphatidate cytidylyltransferase 2 (Cds2, Q99L43); Phosphatidate cytidylyltransferase 2 (Cds2, Q6NSU1); CDP-diacylglycerol--glycerol-3-phosphate 3-phosphatidyltransferase, mitochondrial (Pgs1, Q8BHF7); CDP-diacylglycerol--glycerol-3-phosphate 3-phosphatidyltransferase, mitochondrial (Pgs1, Q8R4R7); Phosphatidylglycerophosphatase and protein-tyrosine phosphatase 1 (Ptpmt1, Q66GT5); Phosphatidylglycerophosphatase and protein-tyrosine phosphatase 1 (Ptpmt1, Q9D622); Glycerol-3-phosphate acyltransferase; Cardiolipin synthase

Genes in the diagram
Gpam, Crls1

Metabolites
CDP-DG(a-25:0/a-25:0); Coenzyme A; Cytidine monophosphate; Cytidine triphosphate; Dihydroxyacetone phosphate; Glycerol 3-phosphate; Hydrogen Ion; Isotetradecanoyl-CoA; Lauroyl-CoA; LysoPA(12:0/0:0); NAD; NADH; PG(16:0/16:0); Phosphate; Pyrophosphate; Water

References
PMID 3027100, PMID 3755721, PMID 3015943, PMID 1721057, PMID 16682971, PMID 16141072